Glutathione metabolism in Lacticaseibacillus paracasei subsp. paracasei Lpp223
Subsystem of Lactobacillus paracasei subsp. paracasei Lpp223 (Tjmoutinho/Lactobacillus), a genome-scale metabolic model of Lacticaseibacillus paracasei subsp. paracasei Lpp223. It holds 5 reactions and 6 genes.
The model file names no subsystems; reactions are grouped by the subsystem or pathway that their identifiers have in BiGG, VMH, KEGG or MetaCyc, so a group may be only a fragment of its pathway.

- H2O + Cys-Gly <=> Glycine + L-Cysteine in the cytosol. L-cysteinylglycine dipeptidase (EC 3.4.11.1, 3.4.11.2, 3.4.11.23), encoded by 1256224_._3_._peg_._1179 or (1256224_._3_._peg_._1564 or 1256224_._3_._peg_._2797).
- ATP + L-Glutamate + L-Cysteine => ADP + Phosphate + H+ + gamma-Glutamylcysteine in the cytosol. L-Glutamate:L-cysteine gamma-ligase (ADP-forming) (EC 6.3.2.2), encoded by 1256224_._3_._peg_._1016.
- L-Glutamate + Cys-Gly => H2O + GSH in the cytosol. glutathione gamma-glutamylaminopeptidase (EC 2.3.2.2, 3.4.19.13), no gene assigned.
- H2O2 + 2 GSH => 2 H2O + Oxidized glutathione in the cytosol. Glutathione:hydrogen-peroxide oxidoreductase (EC 1.11.1.9), encoded by 1256224_._3_._peg_._2263 or 1256224_._3_._peg_._2263.
- 2 GSH + H2S2O3 <=> H+ + Sulfite + Oxidized glutathione + H2S in the cytosol. Thiosulfate:thiol sulfurtransferase (EC 2.8.1.3), encoded by 1256224_._3_._peg_._2606.

Genes: 1256224_._3_._peg_._1016, 1256224_._3_._peg_._1179, 1256224_._3_._peg_._1564, 1256224_._3_._peg_._2797, 1256224_._3_._peg_._2263, 1256224_._3_._peg_._2606